Path2Models BMID000000142595: Nicotinate and nicotinamide metabolism
Organism: Streptococcus dysgalactiae subsp. equisimilis (strain ATCC 12394 / D166B)
11 reactions and 7 genes.
The model assigns no subsystems; reactions are grouped by the KEGG pathway of their KEGG reaction, so a group may be only a fragment of its pathway. Arrows are two-way because the pipeline did not curate directions.

1. Nicotinate D-ribonucleoside:orthophosphate ribosyltransferase, EC 2.4.2.1
   H(+) + nicotinate + alpha-D-ribose 1-phosphate(2-) <=> beta-D-ribosylnicotinate + phosphate  (intracellular)
   Genes: SDE12394_06235 or SDE12394_06240

2. Nicotinate D-ribonucleotide phosphohydrolase, EC 3.1.3.5
   nicotinate beta-D-ribonucleotide + H2O <=> beta-D-ribosylnicotinate + phosphate  (intracellular)
   Genes: SDE12394_04430

3. Nicotinate D-ribonucleotide:diphosphate phosphoribosyltransferase, EC 2.4.2.11
   H(+) + nicotinate + 5-phosphoribosyl diphosphate <=> diphosphate(3-) + nicotinate beta-D-ribonucleotide  (intracellular)
   Genes: SDE12394_08580

4. ATP:nicotinamide-nucleotide adenylyltransferase, EC 2.7.7.1, 2.7.7.18
   H(+) + nicotinate beta-D-ribonucleotide + ATP <=> diphosphate(3-) + deamido-NAD(2-)  (intracellular)
   Genes: SDE12394_01735

5. deamido-NAD+:ammonia ligase (AMP-forming), EC 6.3.1.5, 6.3.5.1
   H(+) + diphosphate(3-) + AMP + NAD(+) <=> NH4(+) + ATP + deamido-NAD(2-)  (intracellular)
   Genes: SDE12394_08575

6. Deamido-NAD+:L-glutamine amido-ligase (AMP-forming), EC 6.3.1.5, 6.3.5.1
   H2O + ATP + deamido-NAD(2-) + L-glutamine zwitterion <=> H(+) + diphosphate(3-) + AMP + NAD(+) + L-glutamate  (intracellular)
   Genes: SDE12394_08575

7. ATP:nicotinamide-nucleotide adenylyltransferase, EC 2.7.7.1, 2.7.7.18
   H(+) + ATP + beta-nicotinamide D-ribonucleotide <=> diphosphate(3-) + NAD(+)  (intracellular)
   Genes: SDE12394_01735

8. ATP:NAD+ 2'-phosphotransferase, EC 2.7.1.23
   H(+) + NADP(+) + ADP <=> ATP + NAD(+)  (intracellular)
   Genes: SDE12394_05005

9. NADPH:NAD+ oxidoreductase, EC 1.6.1.1, 1.6.1.2
   NADPH + NAD(+) <=> NADH(2-) + NADP(+)  (intracellular)
   Genes: SDE12394_05005

10. Nicotinamide ribonucleotide phosphohydrolase, EC 3.1.3.5
   H2O + beta-nicotinamide D-ribonucleotide <=> beta-nicotinamide D-riboside + phosphate  (intracellular)
   Genes: SDE12394_04430

11. N-Ribosylnicotinamide:orthophosphate ribosyltransferase, EC 2.4.2.1
   H(+) + nicotinamide + alpha-D-ribose 1-phosphate(2-) <=> beta-nicotinamide D-riboside + phosphate  (intracellular)
   Genes: SDE12394_06235 or SDE12394_06240

Genes: SDE12394_04430, SDE12394_06235, SDE12394_06240, SDE12394_01735, SDE12394_08575, SDE12394_08580, SDE12394_05005